CreolePotato (oquinterol/GEMs-Phureja-Creole): Sulfur metabolism
Organism: an organism or community that the file does not name
3 reactions and 3 genes.
The model file names no subsystems; reactions are grouped by the subsystem or pathway that their identifiers have in BiGG, VMH, KEGG or MetaCyc, so a group may be only a fragment of its pathway.

1. Sulfite:oxygen oxidoreductase (rxn00383_c0), EC 1.8.3.1
   H2O + O2 + Sulfite <=> H2O2 + Sulfate + H+  (cytosol)
   Genes: NIA1 [g177134.t1] or g34306.t1

2. AMP,sulfite:glutathione-disulfide oxidoreductase (rxn03983_c0), EC 1.8.4.9
   AMP + H+ + Sulfite + Oxidized glutathione <=> 2 GSH + APS  (cytosol)
   Genes: APR1 [g28128.t1] or APR1 [g29908.t1] or APR1 [g32705.t1] or APR1 [g34772.t1]

3. AMP,sulfite:glutathione-disulfide oxidoreductase (rxn03983_d0), EC 1.8.4.9
   AMP + H+ + Sulfite + Oxidized glutathione <=> 2 GSH + APS  (d0)
   Genes: APR1 [g28128.t1] or APR1 [g29908.t1] or APR1 [g32705.t1] or APR1 [g34772.t1]